One subsystem of agita_genomic (mishakula-group/Dechloromonas_agitata_GSM), a genome-scale metabolic model of an organism or community that the file does not name: 7 reactions and 1 gene.

- H2O-c0 + Acetamide-c0 => NH3-c0 + Acetate-c0 in the cytosol. Acetamide amidohydrolase (EC 3.5.1.4), encoded by NZ_KI912532_1_766202_764763.
- H2O-c0 + H+-c0 + 2-Phenylacetamide-c0 => NH3-c0 + PACT-c0 in the cytosol. 2-phenylacetamide amidohydrolase (EC 3.5.1.4), encoded by NZ_KI912532_1_766202_764763.
- H2O-c0 + Indole-3-acetamide-c0 => NH3-c0 + Indoleacetate-c0 in the cytosol. Indole-3-acetamide amidohydrolase (EC 3.5.1.4), encoded by NZ_KI912532_1_766202_764763.
- H2O-c0 + 4-Guanidinobutanamide-c0 => NH3-c0 + 4-Guanidinobutanoate-c0 in the cytosol. 4-Guanidinobutanamide amidohydrolase (EC 3.5.1.4), encoded by NZ_KI912532_1_766202_764763.
- H2O-c0 + Benzamide => NH3-c0 + Benzoate-c0 in the cytosol. Acylamide aminohydrolase (EC 3.5.1.4), encoded by NZ_KI912532_1_766202_764763.
- H2O-c0 + Monocarboxylic acid amide => NH3-c0 + Carboxylic acid-c0 in the cytosol. Monocarboxylic acid amide amidohydrolase (EC 3.5.1.4), encoded by NZ_KI912532_1_766202_764763.
- H2O-c0 + Nicotinamide-c0 => NH3-c0 + Niacin-c0 in the cytosol. Nicotinamidase (EC 3.5.1.4), encoded by NZ_KI912532_1_766202_764763.

Subsystem: indole-3-acetate biosynthesis III (bacteria)